Tetrahydrobiopterin metabolism in Staphylococcus aureus subsp aureus VRS7
Subsystem of AGORA2 Staphylococcus aureus subsp aureus VRS7, a genome-scale metabolic model of Staphylococcus aureus subsp aureus VRS7, version 2.01. It holds 3 reactions and 2 genes.

1. 6, 7-Dihydropteridine Reductase (DHPR), EC 1.5.1.34
   6,7-dihydrobiopterin + proton + Nicotinamide adenine dinucleotide - reduced -> Nicotinamide adenine dinucleotide + 5,6,7,8-tetrahydrobiopterin  (cytosol)
   Genes: MQM_RS17765

2. GTP Cyclohydrolase I (GTPCI), EC 3.5.4.16
   GTP + Water -> 7,8-dihydroneopterin 3-triphosphate(4-) + Formate + proton  (cytosol)
   Genes: 1116220.3.530_2.peg

3. NADPH:6, 7-Dihydropteridine Oxidoreductase Ec:1.5.1.34 (r0398)
   6,7-dihydrobiopterin + proton + Nicotinamide adenine dinucleotide phosphate - reduced -> Nicotinamide adenine dinucleotide phosphate + 5,6,7,8-tetrahydrobiopterin  (cytosol)
   Genes: MQM_RS17765

Genes: MQM_RS17765, 1116220.3.530_2.peg